A KEGG organism pathway
Organism: Streptococcus sp. KHUD_013
The steps and any description are KEGG's general ones. This genome's genes are matched to them by orthology.
Only part of this genome's gene assignments is listed here.

[Reactions]
Glycerone phosphate <=> D-Glyceraldehyde 3-phosphate. D-Glyceraldehyde 3-phosphate <=> Glycerone phosphate (R01015, EC 5.3.1.1). Catalysed by triosephosphate isomerase (TIM): tpiA (ACOXXR_03005).
Phosphoenolpyruvate => Pyruvate. ATP + Pyruvate <=> ADP + Phosphoenolpyruvate (R00200, EC 2.7.1.40). Catalysed by pyruvate kinase: pyk (ACOXXR_06055).
Enzyme N6-(dihydrolipoyl)lysine <=> Enzyme N6-(lipoyl)lysine. Enzyme N6-(dihydrolipoyl)lysine + NAD+ <=> Enzyme N6-(lipoyl)lysine + NADH + H+ (R07618, EC 1.8.1.4). Catalysed by dihydrolipoyl dehydrogenase: lpdA (ACOXXR_04895).
Ethanol <=> Acetaldehyde. Ethanol + NAD+ <=> Acetaldehyde + NADH + H+ (R00754, EC 1.1.1.1). Catalysed by acetaldehyde dehydrogenase / alcohol dehydrogenase: adhE (ACOXXR_09310).
Salicin 6-phosphate => beta-D-Glucose 6-phosphate. Salicin 6-phosphate + H2O <=> Salicyl alcohol + beta-D-Glucose 6-phosphate (R05134, EC 3.2.1.86). Catalysed by 6-phospho-beta-glucosidase: ACOXXR_01615.
Arbutin 6-phosphate => beta-D-Glucose 6-phosphate. Arbutin 6-phosphate + H2O <=> Hydroquinone + beta-D-Glucose 6-phosphate (R05133, EC 3.2.1.86). Catalysed by 6-phospho-beta-glucosidase: ACOXXR_01615.

This pathway is Glycolysis / Gluconeogenesis - Streptococcus sp. KHUD_013.
KEGG pathway stkk00010
Class: Metabolism > Carbohydrate metabolism
